# Alanine, aspartate and glutamate metabolism - Candidatus Portiera aleyrodidarum TV
KEGG pathway pld00250
Organism: Candidatus Portiera aleyrodidarum TV (Prokaryotes > Bacteria > other Gammaproteobacteria > Portiera)
Projected from a reference pathway through KEGG orthologs, so not all of it need apply to this organism.
Class: Metabolism > Amino acid metabolism

Reactions:
  L-Glutamine => Ammonia + L-Glutamate. L-Glutamine + H2O <=> L-Glutamate + Ammonia (R00256, EC 6.3.5.5). Catalysed by carbamoyl-phosphate synthase large subunit: carB (PalTV_012); carbamoyl-phosphate synthase small subunit: carA (PalTV_013).
  L-Glutamine => Carbamoyl phosphate. 2 ATP + L-Glutamine + HCO3- + H2O <=> 2 ADP + Orthophosphate + L-Glutamate + Carbamoyl phosphate (R00575, EC 6.3.5.5). Catalysed by carbamoyl-phosphate synthase large subunit: carB; carbamoyl-phosphate synthase small subunit: carA.
  L-Aspartate => N-(L-Arginino)succinate. ATP + L-Citrulline + L-Aspartate <=> AMP + Diphosphate + N-(L-Arginino)succinate (R01954, EC 6.3.4.5). Catalysed by argininosuccinate synthase: argG (PalTV_249).
  N-(L-Arginino)succinate => Fumarate. N-(L-Arginino)succinate <=> Fumarate + L-Arginine (R01086, EC 4.3.2.1). Catalysed by argininosuccinate lyase: argH (PalTV_294).
